One subsystem of Path2Models BMID000000141005, a genome-scale metabolic model of Pseudoxanthomonas spadix (strain BD-a59): 9 reactions and 19 genes.
The model assigns no subsystems; reactions are grouped by the KEGG pathway of their KEGG reaction, so a group may be only a fragment of its pathway. Arrows are two-way because the pipeline did not curate directions.

reaction | equation | compartment | EC | gene rule | PMID
(S)-3-Hydroxybutanoyl-CoA hydro-lyase | H2O + crotonoyl-CoA(4-) <=> (S)-3-hydroxybutanoyl-CoA(4-) | intracellular | 4.2.1.-, 4.2.1.116, 4.2.1.17, 4.2.1.55 | DSC_11595 or DSC_10910 or MetaCyc_GH5V_241_MONOMER or MetaCyc_GH5V_727_MONOMER or MetaCyc_GH5V_728_MONOMER or MetaCyc_GH5V_1489_MONOMER or MetaCyc_GH5V_1718_MONOMER or MetaCyc_GH5V_1996_MONOMER or MetaCyc_GH5V_2000_MONOMER | -
(S)-3-Hydroxybutanoyl-CoA:NAD+ oxidoreductase | H(+) + NADH(2-) + acetoacetyl-CoA(4-) <=> (S)-3-hydroxybutanoyl-CoA(4-) + NAD(+) | intracellular | 1.1.1.157, 1.1.1.211, 1.1.1.35 | DSC_10330 or DSC_11595 | -
4-Trimethylammoniobutanal:NAD+ 1-oxidoreductase | H2O + NAD(+) + 4-trimethylammoniobutanal <=> 2 H(+) + NADH(2-) + 4-(trimethylammonio)butanoate | intracellular | 1.2.1.3, 1.2.1.47 | DSC_01640 or DSC_14640 | -
Butanoyl-CoA:(acceptor) 2,3-oxidoreductase | H(+) + NADH(2-) + crotonoyl-CoA(4-) <=> butanoyl-CoA + NAD(+) | intracellular | 1.3.1.44, 1.3.8.1, 1.3.99.2 | DSC_05230 | -
Acetyl-CoA:acetyl-CoA C-acetyltransferase | CoA + acetoacetyl-CoA(4-) <=> 2 acetyl-CoA(4-) | intracellular | 2.3.1.16, 2.3.1.9 | DSC_02090 or DSC_09720 | -
2-Oxoadipate:lipoamde 2-oxidoreductase(decarboxylating and acceptor-succinylating) | 2 H(+) + 2-oxoadipate(2-) + Enzyme N6-(lipoyl)lysine <=> CO(2) + [Dihydrolipoyllysine-residue succinyltransferase] S-glutaryldihydrolipoyllysine | intracellular | 1.2.4.2 | DSC_07955 | -
Glutaryl-CoA:dihydrolipoamide S-succinyltransferase | dihydrolipoylprotein + glutaryl-CoA(5-) <=> CoA + [Dihydrolipoyllysine-residue succinyltransferase] S-glutaryldihydrolipoyllysine | intracellular | 2.3.1.61 | DSC_07950 | -
Glutaryl-CoA:(acceptor) 2,3-oxidoreductase (decarboxylating) | CO(2) + crotonoyl-CoA(4-) + a reduced electron-transfer flavoprotein <=> Electron-transferring flavoprotein + glutaryl-CoA(5-) | intracellular | 1.3.8.6, 1.3.99.7 | DSC_09035 | -
L-lysine carboxy-lyase (cadaverine-forming) | H(+) + L-lysinium(1+) <=> CO(2) + cadaverine | intracellular | 4.1.1.18 | MetaCyc_GH5V_2297_MONOMER | -

Genes: DSC_10330, DSC_11595, DSC_10910, MetaCyc_GH5V_241_MONOMER, MetaCyc_GH5V_727_MONOMER, MetaCyc_GH5V_728_MONOMER, MetaCyc_GH5V_1489_MONOMER, MetaCyc_GH5V_1718_MONOMER, MetaCyc_GH5V_1996_MONOMER, MetaCyc_GH5V_2000_MONOMER, DSC_02090, DSC_09720, DSC_07955, DSC_09035, DSC_01640, DSC_14640, DSC_07950, DSC_05230, MetaCyc_GH5V_2297_MONOMER

Subsystem: Lysine degradation